# Bacterial secretion system - Erwinia sp. LJJL01
KEGG pathway erwl03070
Organism: Erwinia sp. LJJL01 (Prokaryotes > Bacteria > Enterobacteria > Erwinia)
Genes are placed on KEGG's reference pathway by orthology. The organism may not use every step.
Only part of this genome's gene assignments is listed here.
Class: Environmental Information Processing > Membrane transport

Genes
* gspE (ACLI4M_13815): general secretion pathway protein E [K02454; EC 7.4.2.8]
* gspF (ACLI4M_13810): general secretion pathway protein F [K02455]
* gspG (ACLI4M_13805): general secretion pathway protein G [K02456]
* gspI (ACLI4M_13795): general secretion pathway protein I [K02458]
* secE (ACLI4M_10935): preprotein translocase subunit SecE [K03073]
* secF (ACLI4M_15125): preprotein translocase subunit SecF [K03074]
* secG (ACLI4M_07120): preprotein translocase subunit SecG [K03075]
* secY (ACLI4M_07735): preprotein translocase subunit SecY [K03076]
* tatA (ACLI4M_10805): sec-independent protein translocase protein TatA [K03116]
* tatB (ACLI4M_10810): sec-independent protein translocase protein TatB [K03117]
* tatC (ACLI4M_10815): sec-independent protein translocase protein TatC [K03118]
* yajC (ACLI4M_15115): preprotein translocase subunit YajC [K03210]
* tssM (ACLI4M_13030): type VI secretion system protein ImpL [K11891]
* tolC (ACLI4M_06275): outer membrane protein [K12340]
